Carotenoid biosynthesis in Rhizobium etli (strain CIAT 652)
Subsystem of Path2Models BMID000000142010, a genome-scale metabolic model of Rhizobium etli (strain CIAT 652). It holds 3 reactions and 2 genes.
The model assigns no subsystems; reactions are grouped by the KEGG pathway of their KEGG reaction, so a group may be only a fragment of its pathway. Arrows are two-way because the pipeline did not curate directions.

- 2 Geranylgeranyl diphosphate ⇌ diphosphate(3-) + (1R,2R,3R)-prephytoene diphosphate in the intracellular. Geranylgeranyl-diphosphate:geranylgeranyl-diphosphate geranylgeranyltransferase (EC 2.5.1.32, 2.5.1.99), encoded by RHECIAT_CH0001920 or MetaCyc_GH4T_1919_MONOMER. KEGG R02065.
- diphosphate(3-) + 15-cis-phytoene ⇌ (1R,2R,3R)-prephytoene diphosphate in the intracellular. prephytoene diphosphate:geranylgeranyl-diphosphate geranylgeranyltransferase (EC 2.5.1.32), encoded by RHECIAT_CH0001920 or MetaCyc_GH4T_1919_MONOMER. KEGG R04218.
- diphosphate(3-) + all-trans-phytoene ⇌ (1R,2R,3R)-prephytoene diphosphate in the intracellular. prephytoene diphosphate:geranylgeranyl-diphosphate geranylgeranyltransferase (EC 2.5.1.32, 2.5.1.99), encoded by RHECIAT_CH0001920. KEGG R07270.

Genes: RHECIAT_CH0001920, MetaCyc_GH4T_1919_MONOMER